De Novo Triacylglycerol Biosynthesis TG(i-19:0/a-25:0/i-22:0) (SMP0039730, PW040634)

Organism: Homo sapiens
Category: Metabolite Pathway / Metabolic

Reactions and transport
1. NADH + Dihydroxyacetone phosphate + Hydrogen Ion => NAD + Glycerol 3-phosphate; catalyst: Glycerol-3-phosphate dehydrogenase [NAD(+)], cytoplasmic (GPD1)
2. Isononadecanoyl-CoA + Glycerol 3-phosphate => Coenzyme A + LPA(i-19:0/0:0); catalyst: Glycerol-3-phosphate acyltransferase 1, mitochondrial (GPAM)
3. LPA(i-19:0/0:0) + Anteisopentacosanoyl-CoA => Coenzyme A + PA(i-19:0/a-25:0); catalyst: 1-acyl-sn-glycerol-3-phosphate acyltransferase alpha (AGPAT1)
4. PA(i-19:0/a-25:0) + Water => Phosphate + DG(i-19:0/a-25:0/0:0); catalyst: Phosphatidate phosphatase LPIN1 (LPIN1)
5. Isodocosanoyl-CoA + DG(i-19:0/a-25:0/0:0) => Coenzyme A + TG(i-19:0/a-25:0/i-22:0); catalyst: Diacylglycerol O-acyltransferase 1 (DGAT1)

Linked pathways
Glycolysis via Dihydroxyacetone phosphate

Proteins
Glycerol-3-phosphate acyltransferase 1, mitochondrial (GPAM, Q9HCL2); Glycerol-3-phosphate dehydrogenase [NAD(+)], cytoplasmic (GPD1, P21695); 1-acyl-sn-glycerol-3-phosphate acyltransferase alpha (AGPAT1, Q99943); Diacylglycerol O-acyltransferase 1 (DGAT1, O75907); Phosphatidate phosphatase LPIN1 (LPIN1, Q14693)

Metabolites
Anteisopentacosanoyl-CoA; Coenzyme A; DG(i-19:0/a-25:0/0:0); Dihydroxyacetone phosphate; Glycerol 3-phosphate; Hydrogen Ion; Isodocosanoyl-CoA; Isononadecanoyl-CoA; LPA(i-19:0/0:0); NAD; NADH; PA(i-19:0/a-25:0); Phosphate; TG(i-19:0/a-25:0/i-22:0); Water

Summary
A triglyceride (TG, triacylglycerol, TAG, or triacylglyceride) is an ester derived from glycerol and three fatty acids. Triglycerides are the main constituents of body fat in humans and other animals, as well as vegetable fat. They are also present in the blood to enable the bidirectional transference of adipose fat and blood glucose from the liver, and are a major component of human skin oils. (Wikipedia) De novo biosynthesis of triglycerides is also known as the phosphatidic acid pathway, and it is mainly associated with the liver and adipose tissue. All membrane-localized enzymes are coloured dark green in the image. First, dihydroxyacetone phosphate (or glycerone phosphate) from glycolysis is used by the cytosolic enzyme glycerol-3-phosphate dehydrogenase [NAD(+)] to synthesize sn-glycerol 3-phosphate. Second, the mitochondrial outer membrane enzyme glycerol-3-phosphate acyltransferase esterifies an acyl-group to the sn-1 position of sn-glycerol 3-phosphate to form 1-acyl-sn-glycerol 3-phosphate (lysophosphatidic acid or LPA). The next three steps are localized to the endoplasmic reticulum membrane. The enzyme 1-acyl-sn-glycerol-3-phosphate acyltransferase converts LPA into phosphatidic acid (1,2-diacyl-sn-glycerol 3-phosphate) by esterifying an acyl-group to the sn-2 position of the glycerol backbone. Next, magnesium-dependent phosphatidate phosphatase catalyzes the conversion of phosphatidic acid into diacylglycerol. Last, the enzyme diacylglycerol O-acyltransferase synthesizes triacylglycerol from diacylglycerol and a fatty acyl-CoA.

References
PMID 18238778, PMID 21873652, PMID 16214399, PMID 8944226, PMID 24549054, PMID 7772607, PMID 14702039, PMID 17974005